AGORA2 Streptococcus agalactiae GB00933: Glutamate metabolism
Organism: Streptococcus agalactiae GB00933
6 reactions and 6 genes.

1. glutamate racemase (GLUR), EC 5.1.1.3
   D-Glutamate <=> L-glutamate  (cytosol)
   Genes: 1154955.3.429.peg

2. L-Alanine Transaminase (ALATA_L), EC 2.6.1.2
   2-Oxoglutarate + L-alanine <=> L-glutamate + Pyruvate  (cytosol)
   Genes: 1154955.3.502.peg

3. ATP:L-glutamate 1-phosphotransferase (G1PT)
   ATP + L-glutamate + H+ <=> ADP + L-Glutamyl 1-phosphate  (cytosol)
   Genes: WP_001096752.1 or SAG0364_RS113455

4. Glutamine Synthetase (GLNS), EC 6.3.1.2
   ATP + L-glutamate + Ammonium => ADP + L-glutamine + H+ + phosphate  (cytosol)
   Genes: 1154955.3.1392_18.peg

5. glutamate dehydrogenase (NADP) (GLUDy), EC 1.4.1.4
   L-glutamate + H2O + NADP+ <=> 2-Oxoglutarate + H+ + NADPH + Ammonium  (cytosol)
   Genes: 1154955.3.1141_8.peg

6. 1-pyrroline-5-carboxylate dehydrogenase (P5CD), EC 1.5.1.12
   1-Pyrroline-5-carboxylate + 2 H2O + NAD+ => L-glutamate + H+ + NADH  (cytosol)

Genes: 1154955.3.502.peg, WP_001096752.1, SAG0364_RS113455, 1154955.3.1392_18.peg, 1154955.3.1141_8.peg, 1154955.3.429.peg